One subsystem of m9-EX_glc_e:7.44Context_Model (extrevaro/e-merlin), a genome-scale metabolic model of Pseudomonas putida KT2440: 3 reactions.
The model file names no subsystems; reactions are grouped by the subsystem or pathway that their identifiers have in BiGG, VMH, KEGG or MetaCyc, so a group may be only a fragment of its pathway.

Boundary reactions, cytosol, leaves the system: 5'-deoxyribose; S-Adenosyl-4-methylthio-2-oxobutanoate; Tripeptide derivated from pqq biosynthesis.

Subsystem: Intracellular demand